One subsystem of SRR9221974.asm1 (Gibbons-Lab/2021_microbiome_course_data), a genome-scale metabolic model of an organism or community that the file does not name: 82 reactions and 7 genes.
The model file names no subsystems; reactions are grouped by the subsystem or pathway that their identifiers have in BiGG, VMH, KEGG or MetaCyc, so a group may be only a fragment of its pathway.

1. 23cAMP transport via diffusion (extracellular to periplasm)
   2',3'-Cyclic AMP [extracellular space] ⇌ 2',3'-Cyclic AMP [periplasm]

2. 23cCMP transport via diffusion (extracellular to periplasm)
   2',3'-Cyclic CMP [extracellular space] ⇌ 2',3'-Cyclic CMP [periplasm]

3. 23cGMP transport via diffusion (extracellular to periplasm)
   2',3'-Cyclic GMP [extracellular space] ⇌ 2',3'-Cyclic GMP [periplasm]

4. 23cUMP transport via diffusion (extracellular to periplasm)
   2',3'-Cyclic UMP [extracellular space] ⇌ 2',3'-Cyclic UMP [periplasm]

5. 4-aminobutyrate transport via diffusion (extracellular to periplasm)
   4-Aminobutanoate [extracellular space] ⇌ 4-Aminobutanoate [periplasm]

6. N-Acetyl-D-glucosamine transport via diffusion (extracellular to periplasm)
   N-Acetyl-D-glucosamine [extracellular space] ⇌ N-Acetyl-D-glucosamine [periplasm]

7. Acetate transport via diffusion (extracellular to periplasm)
   Acetate [extracellular space] ⇌ Acetate [periplasm]

8. Adenine transport via diffusion (extracellular to periplasm)
   Adenine [extracellular space] ⇌ Adenine [periplasm]

9. AEP transport via diffusion extracellular to periplasm
   2-Aminoethylphosphonate [extracellular space] ⇌ 2-Aminoethylphosphonate [periplasm]

10. D-alanyl-D-alanine (DalaDala) transport via diffusion (extracellular to periplasm)
   D-Alanyl-D-alanine [extracellular space] ⇌ D-Alanyl-D-alanine [periplasm]

11. L-alanine transport via diffusion (extracellular to periplasm)
   L-Alanine [extracellular space] ⇌ L-Alanine [periplasm]

12. Allose transport via diffusion (extracellular to periplasm)
   D-Allose [extracellular space] ⇌ D-Allose [periplasm]

13. GlcNAc-anhMurNAc transport via diffusion (extracellular to periplasm)
   N-Acetyl-D-glucosamine(anhydrous)N-Acetylmuramic acid [extracellular space] ⇌ N-Acetyl-D-glucosamine(anhydrous)N-Acetylmuramic acid [periplasm]

14. Arbutin transport via diffusion (extracellular to periplasm)
   Arbutin [extracellular space] → Arbutin [periplasm]

15. L-arginine transport via diffusion (extracellular to periplasm)
   L-Arginine [extracellular space] ⇌ L-Arginine [periplasm]

16. L-asparagine transport via diffusion (extracellular to periplasm)
   L-Asparagine [extracellular space] ⇌ L-Asparagine [periplasm]

17. Calcium (Ca+2) transport via diffusion (extracellular to periplasm), EC 3.6.3.8
   Calcium [extracellular space] ⇌ Calcium [periplasm]
   Genes: k79_32_9

18. Cadmium (Cd+2) transport via diffusion (extracellular to periplasm)
   Cadmium [extracellular space] ⇌ Cadmium [periplasm]

19. Chitobiose transport via diffusion (extracellular to periplasm)
   N,N'-diacetylchitobiose [extracellular space] ⇌ N,N'-diacetylchitobiose [periplasm]

20. Chloramphenicol transport via diffusion (extracellular to periplasm)
   Chloramphenicol [extracellular space] ⇌ Chloramphenicol [periplasm]

21. CO2 transport via diffusion (extracellular to periplasm)
   CO2 [extracellular space] ⇌ CO2 [periplasm]
   Genes: none (spontaneous)

22. L-carnitine transport via diffusion (extracellular to periplasm)
   L-Carnitine [extracellular space] ⇌ L-Carnitine [periplasm]

23. Cytidine transport via diffusion (extracellular to periplasm)
   Cytidine [extracellular space] ⇌ Cytidine [periplasm]

24. DAMP transport via diffusion (extracellular to periplasm)
   DAMP [extracellular space] ⇌ DAMP [periplasm]

25. DCMP transport via diffusion (extracellular to periplasm)
   DCMP [extracellular space] ⇌ DCMP [periplasm]

26. 2-dehydro-3-deoxy-D-gluconate transport via diffusion (extracellular to periplasm)
   2-Dehydro-3-deoxy-D-gluconate [extracellular space] ⇌ 2-Dehydro-3-deoxy-D-gluconate [periplasm]

27. DTMP transport via diffusion (extracellular to periplasm)
   DTMP [extracellular space] ⇌ DTMP [periplasm]

28. DUMP transport via diffusion (extracellular to periplasm)
   DUMP [extracellular space] ⇌ DUMP [periplasm]

29. Iron (II) transport via diffusion (extracellular to periplasm)
   Fe2+ [extracellular space] ⇌ Fe2+ [periplasm]
   Genes: k79_54_81

30. Glycero-3-phosphocholine transport via diffusion (extracellular to periplasm)
   Sn-Glycero-3-phosphocholine [extracellular space] ⇌ Sn-Glycero-3-phosphocholine [periplasm]

31. Glycero-3-phosphoethanolamine transport via diffusion (extracellular to periplasm)
   Sn-Glycero-3-phosphoethanolamine [extracellular space] ⇌ Sn-Glycero-3-phosphoethanolamine [periplasm]

32. Glycerophoglycerol transport via diffusion (extracellular to periplasm)
   Glycerophosphoglycerol [extracellular space] ⇌ Glycerophosphoglycerol [periplasm]

33. Glycero-3-phospho-1-inositol transport via diffusion (extracellular to periplasm)
   Sn-Glycero-3-phospho-1-inositol [extracellular space] ⇌ Sn-Glycero-3-phospho-1-inositol [periplasm]

34. Glycerophosphserine transport via diffusion (extracellular to periplasm)
   Glycerophosphoserine [extracellular space] ⇌ Glycerophosphoserine [periplasm]

35. D-glucuronat transport via diffusion (extracellular to periplasm)
   D-Glucuronate [extracellular space] ⇌ D-Glucuronate [periplasm]

36. L-glutamine transport via diffusion (extracellular to periplasm)
   L-Glutamine [extracellular space] ⇌ L-Glutamine [periplasm]

37. Glycine betaine transport via diffusion (extracellular to periplasm)
   Glycine betaine [extracellular space] ⇌ Glycine betaine [periplasm]

38. Glycerol-2-phosphate transport via diffusion (extracellular to periplasm)
   Glycerol 2-phosphate [extracellular space] ⇌ Glycerol 2-phosphate [periplasm]

39. Glycine transport via diffusion (extracellular to periplasm)
   Glycine [extracellular space] ⇌ Glycine [periplasm]

40. Guanosine transport via diffusion (extracellular to periplasm)
   Guanosine [extracellular space] ⇌ Guanosine [periplasm]

41. H2O transport via diffusion (extracellular to periplasm)
   H2O [extracellular space] ⇌ H2O [periplasm]
   Genes: none (spontaneous)

42. H2s transport via diffusion (extracellular to periplasm)
   Hydrogen sulfide [extracellular space] ⇌ Hydrogen sulfide [periplasm]

43. Hydrogen transport via diffusion (extracellular to periplasm)
   Hydrogen [extracellular space] ⇌ Hydrogen [periplasm]
   Genes: k79_83_102 and k79_83_103 and k79_83_111

44. Mercury (Hg+2) transport via diffusion (extracellular to periplasm)
   Mercury charged 2 [extracellular space] ⇌ Mercury charged 2 [periplasm]

45. L-histidine transport via diffusion (extracellular to periplasm)
   L-Histidine [extracellular space] ⇌ L-Histidine [periplasm]

46. Inositol transport via diffusion (extracellular to periplasm)
   Myo-Inositol [extracellular space] ⇌ Myo-Inositol [periplasm]

47. L-alanyl-L-glutamate transport via diffusion (extracellular to periplasm)
   L-alanine-L-glutamate [extracellular space] ⇌ L-alanine-L-glutamate [periplasm]

48. Lactose transport via diffusion (extracellular to periplasm)
   Lactose [extracellular space] ⇌ Lactose [periplasm]

49. L-lysine transport via diffusion (extracellular to periplasm)
   L-Lysine [extracellular space] ⇌ L-Lysine [periplasm]

50. 2-O-alpha-mannosyl-D-glycerate transport via diffusion (extracellular to periplasm)
   2(alpha-D-Mannosyl)-D-glycerate [extracellular space] ⇌ 2(alpha-D-Mannosyl)-D-glycerate [periplasm]

51. D-mannose transport via diffusion (extracellular to periplasm)
   D-Mannose [extracellular space] ⇌ D-Mannose [periplasm]

52. Methanol transport via diffusion (extracellular to periplasm)
   Methanol [extracellular space] ⇌ Methanol [periplasm]
   Genes: none (spontaneous)

53. D-methionine transport via diffusion (extracellular to periplasm)
   D-Methionine [extracellular space] ⇌ D-Methionine [periplasm]

54. Magnesium (Mg+2) transport via diffusion (extracellular to periplasm)
   Magnesium [extracellular space] ⇌ Magnesium [periplasm]
   Genes: k79_54_62

55. Ammonia transport via diffusion (extracellular to periplasm)
   Ammonium [extracellular space] ⇌ Ammonium [periplasm]
   Genes: none (spontaneous)

56. Nickel transport via diffusion (extracellular to periplasm)
   Nickel [extracellular space] ⇌ Nickel [periplasm]

57. NMN transport via diffusion (extracellular to periplasm)
   NMN [extracellular space] ⇌ NMN [periplasm]

58. Nitrite transport via diffusion (extracellular to periplasm)
   Nitrite [extracellular space] ⇌ Nitrite [periplasm]

59. Nitrate transport via diffusion (extracellular to periplasm)
   Nitrate [extracellular space] ⇌ Nitrate [periplasm]

60. Oxygen transport via diffusion (extracellular to periplasm)
   O2 [extracellular space] ⇌ O2 [periplasm]
   Genes: none (spontaneous)

61. Ornithine transport via diffusion (extracellular to periplasm)
   Ornithine [extracellular space] ⇌ Ornithine [periplasm]

62. Phenethylacetaldehyde transport via diffusion (extracellular to periplasm)
   Phenylacetaldehyde [extracellular space] ⇌ Phenylacetaldehyde [periplasm]

63. Phenethylamine transport via diffusion (extracellular to periplasm)
   Phenethylamine [extracellular space] ⇌ Phenethylamine [periplasm]

64. L-Prolinylglycine transport via diffusion (extracellular to periplasm)
   L-Prolinylglycine [extracellular space] ⇌ L-Prolinylglycine [periplasm]

65. L-proline transport via diffusion (extracellular to periplasm)
   L-Proline [extracellular space] ⇌ L-Proline [periplasm]

66. Pseudouridine transport via diffusion (extracellular to periplasm)
   Pseudouridine [extracellular space] ⇌ Pseudouridine [periplasm]

67. Putrescine transport via diffusion (extracellular to periplasm)
   Putrescine [extracellular space] ⇌ Putrescine [periplasm]

68. Ribose 5-phosphate transport via diffusion (extracellular to periplasm)
   Alpha-D-Ribose 5-phosphate [extracellular space] ⇌ Alpha-D-Ribose 5-phosphate [periplasm]

69. Raffinose transport transport via diffusion extracellular to periplasm
   Raffinose [extracellular space] ⇌ Raffinose [periplasm]

70. Selenate transport via diffusion (extracellular to periplasm)
   Selenate [extracellular space] ⇌ Selenate [periplasm]

71. Selenite transport via diffusion (extracellular to periplasm)
   Selenite [extracellular space] ⇌ Selenite [periplasm]

72. Sulfite transport via diffusion (extracellular to periplasm)
   Sulfite [extracellular space] ⇌ Sulfite [periplasm]

73. Sulfate transport via diffusion (extracellular to periplasm)
   Sulfate [extracellular space] ⇌ Sulfate [periplasm]
   Genes: k79_47_22

74. Sucrose transport transport via diffusion (extracellular to periplasm)
   Sucrose [extracellular space] ⇌ Sucrose [periplasm]

75. D Tagatose transport via diffusion extracellular to periplasm
   D-Tagatose [extracellular space] ⇌ D-Tagatose [periplasm]

76. Tetrathionate transport via diffusion extracellular to periplasm
   Tetrathionate [extracellular space] ⇌ Tetrathionate [periplasm]

77. Phospho-L-threonine transport via diffusion (extracellular to periplasm)
   L-Threonine O-3-phosphate [extracellular space] ⇌ L-Threonine O-3-phosphate [periplasm]

78. Trehalose transport via diffusion (extracellular to periplasm)
   Trehalose [extracellular space] ⇌ Trehalose [periplasm]

79. UDPglucose transport via diffusion (extracellular to periplasm)
   UDPglucose [extracellular space] ⇌ UDPglucose [periplasm]

80. Uric acid transport
   Urate [extracellular space] ⇌ Urate [periplasm]

81. Uracil transport via diffusion (extracellular to periplasm)
   Uracil [extracellular space] ⇌ Uracil [periplasm]

82. D-xylose transport via diffusion (extracellular to periplasm)
   D-Xylose [extracellular space] ⇌ D-Xylose [periplasm]

Subsystem: Transport, Outer Membrane Porin